EMBL GEMs Delftia acidovorans SPH 1: NAD Metabolism
Organism: Delftia acidovorans SPH 1
4 reactions and 4 genes.
The model file names no subsystems; reactions are grouped by the subsystem or pathway that their identifiers have in BiGG, VMH, KEGG or MetaCyc, so a group may be only a fragment of its pathway.

1. Nicotinate-mononucleotide adenylyltransferase, EC 6.3.5.1
   ATP + Deamino-NAD+ + L-Glutamine + H2O => AMP + L-Glutamate + H+ + Nicotinamide adenine dinucleotide + Diphosphate  (cytosol)
   Genes: WP_012202736.1 or WP_012207405.1 or WP_043782496.1

2. Nicotinamide ribonucleotide phosphohydrolase, EC 3.1.3.5
   H2O + NMN => Phosphate + N Ribosylnicotinamide C11H15N2O5  (cytosol)
   Genes: WP_012207501.1

3. Nicotinate D-ribonucleotide synthase (ATP), EC 2.7.1.173
   ATP + Nicotinate D-ribonucleoside => ADP + H+ + Nicotinate D-ribonucleotide  (cytosol)
   Genes: WP_012207501.1

4. 5'-nucleotidase, EC 3.1.3.5
   H2O + Nicotinate D-ribonucleotide => Phosphate + Nicotinate D-ribonucleoside  (cytosol)

Genes: WP_012202736.1, WP_012207405.1, WP_043782496.1, WP_012207501.1